Th17_SpecificModel_matlab (HelikarLab/COMO): C5-branched dibasic acid metabolism
Organism: Homo sapiens
8 reactions and 3 genes.

- CoA + GTP + Itaconic Acid ⇌ GDP + Itaconyl Coenzyme A + Orthophosphate in the mitochondrion. Itaconate--CoA ligase (GDP-forming), mitochondrial (EC 6.2.1.4), encoded by (SUCLG1) and (SUCLG2).
- CoA + GTP + Mesaconate ⇌ GDP + Mesaconyl Coenzyme A + Orthophosphate in the mitochondrion. Mesaconate--CoA ligase (GDP-forming) (EC 6.2.1.4), encoded by (SUCLG1) and (SUCLG2).
- H2O + Mesaconyl Coenzyme A → Acetyl Coenzyme A + Pyruvate in the mitochondrion. Mesaconyl-CoA pyruvate-lyase (EC 4.1.3.25), no gene assigned. also EC 4.1.3.22 NCD
- (3S)-Citramalyl Coenzyme A ⇌ H2O + Mesaconyl Coenzyme A in the mitochondrion. Methylglutaconase, mitochondrial, no gene assigned.
- H2O + Itaconyl Coenzyme A ⇌ (3S)-Citramalyl Coenzyme A in the mitochondrion. L-Citramalyl-CoA hydro-lyase, mitochondrial (EC 4.2.1.56), no gene assigned.
- (3S)-Citramalyl Coenzyme A → Acetyl Coenzyme A + Pyruvate in the mitochondrion. L-Citramalyl-CoA pyruvate-lyase (EC 4.1.3.25), no gene assigned. also EC 4.1.3.22 NCD
- ATP + CoA + Itaconic Acid → ADP + Itaconyl Coenzyme A + Orthophosphate in the mitochondrion. Itaconate  CoA ligase  ADP forming   mitochondrial (EC 6.2.1.5), encoded by (SUCLG1) and (SUCLA2).
- ATP + CoA + Mesaconate → ADP + Mesaconyl Coenzyme A + Orthophosphate in the mitochondrion. Mesaconate--CoA ligase (ADP-forming), mitochondrial (EC 6.2.1.5), encoded by (SUCLG1) and (SUCLA2).

Genes: SUCLG1, SUCLG2, SUCLA2